One subsystem of Ruminococcus_lactaris (ChildrenGutMicrobialGEMs), a genome-scale metabolic model of [Ruminococcus] lactaris: 3 reactions.

reaction | equation | compartment | EC | gene rule | PMID
D-Fructose-1,6-bisphosphate D-glyceraldehyde-3-phosphate-lyase | D-fructose-1,6-bisphosphate ⇌ Glyceraldehyde3-phosphate + Glycerone-phosphate | cyrosol | 4.1.2.13 | - | -
ATP:D-fructose-6-phosphate 1-phosphotransferase | ATP + D-fructose-6-phosphate ⇌ ADP + D-fructose-1,6-bisphosphate | cyrosol | 2.7.1.11 | - | -
D-Fructose-1,6-bisphosphate 1-phosphohydrolase | H2O + D-fructose-1,6-bisphosphate → H+ + Phosphate + D-fructose-6-phosphate | cyrosol | 3.1.3.11 | - | -

Subsystem: Methane metabolism